1496.2356.PATRIC.KEGGprot.bhi (csbl/cdifficile_diet_interactions): Galactose metabolism
Organism: an organism or community that the file does not name
13 reactions and 40 genes.
The model file names no subsystems; reactions are grouped by the subsystem or pathway that their identifiers have in BiGG, VMH, KEGG or MetaCyc, so a group may be only a fragment of its pathway.
The model names genes by KEGG entries, such as bcoh:BC6307_05690. These are probably homologs, not this organism's own genes.

1. Stachyose Fructohydrolase (rxn33560_c), EC 3.2.1.26
   Stachyose + H2O ⇌ Manninotriose + D-Fructose  (cytosol)
   Genes: bcoh:BC6307_05690

2. Sucrose Alpha-Glucohydrolase (rxn33488_c), EC 3.2.1.10, 3.2.1.20, 3.2.1.26
   H2O + Sucrose ⇌ D-Fructose + ALPHA-D-GLUCOSE  (cytosol)
   Genes: bcoh:BC6307_05690 or bif:N288_07385 or cdc:CD196_0424

3. Raffinose Fructohydrolase (rxn31954_c), EC 3.2.1.26
   Melitose + H2O ⇌ Melibiose + D-Fructose  (cytosol)
   Genes: bcoh:BC6307_05690

4. Protein-N(pai)-phosphohistidine:sugar N(pai)-phosphotransferase (rxn15459_c), EC 2.7.1.69
   beta-Lactose + Protein N-pros-phosphohistidine ⇌ Lactose-6-phosphate + Protein histidine  (cytosol)
   Genes: lfm:LF20184_07460 or ssch:LH95_06740 or erm:EYR00_14535 or sll:SLITO_v1c06890 or san:gbs1330 or cbv:U729_2187 or roc:HF520_11835 or stb:SGPB_0908 or sscu:CEP64_06360 or cia:BEN51_10670 or lalw:BTM29_10595 or csb:CLSA_c41100 or str:Sterm_3458 or str:Sterm_3457 or sri:SELR_04240

5. Protein-N(pai)-phosphohistidine:sugar N(pai)-phosphotransferase (rxn06934_c), EC 2.7.1.69
   Dulcose + Protein N-pros-phosphohistidine ⇌ Galactitol 1-phosphate + Protein histidine  (cytosol)
   Genes: cdf:CD630_00410 or cdc:CD196_0964 or toc:Toce_1446 or cdc:CD196_0043 or cdf:CD630_00430 or cdc:CD196_2135 or cdc:CD196_2168 or cdc:CD196_2170 or cdc:CD196_2136 or cdf:CD630_23260 or cdf:CD630_22820

6. Protein-N(pai)-phosphohistidine:N-Acetyl-D-galactosamine N(pai)-phosphotransferase (rxn15728_c), EC 2.7.1.69
   N-Acetyl-beta-D-galactosamine + Protein N-pros-phosphohistidine ⇌ N-Acetyl-D-galactosamine 6-phosphate + Protein histidine  (cytosol)
   Genes: stea:C0679_02715 or arf:AR1Y2_0555

7. ATP:D-tagatose-6-phosphate 1-phosphotransferase (rxn33087_c), EC 2.7.1.11, 2.7.1.144, 2.7.1.56
   D-Tagatose 6-phosphate + ATP ⇌ D-Tagatose 1,6-biphosphate + ADP + H+  (cytosol)
   Genes: cdf:CD630_31100 or pdc:CDIF630_03359 or cdc:CD196_3227 or cdf:CD630_33950

8. CTP:D-Tagatose 6-phosphate 1-phosphotransferase (rxn32803_c), EC 2.7.1.11
   CTP + D-Tagatose 6-phosphate ⇌ CDP + H+ + D-Tagatose 1,6-biphosphate  (cytosol)
   Genes: pdc:CDIF630_03359 or cdf:CD630_33950

9. ITP:D-Tagatose 6-phosphate 1-phosphotransferase (rxn32571_c), EC 2.7.1.11
   ITP + D-Tagatose 6-phosphate ⇌ IDP + H+ + D-Tagatose 1,6-biphosphate  (cytosol)
   Genes: pdc:CDIF630_03359 or cdf:CD630_33950

10. UTP:D-Tagatose 6-phosphate 1-phosphotransferase (rxn32492_c), EC 2.7.1.11
   UTP + D-Tagatose 6-phosphate ⇌ UDP + H+ + D-Tagatose 1,6-biphosphate  (cytosol)
   Genes: pdc:CDIF630_03359 or cdf:CD630_33950

11. D-Tagatose 1,6-Bisphosphate D-Glyceraldehyde-3-Phosphate-Lyase (Glycerone-Phosphate-Forming) (rxn00787_c), EC 4.1.2.40
   D-Tagatose 1,6-biphosphate ⇌ Glycerone-phosphate + Glyceraldehyde3-phosphate  (cytosol)
   Genes: lgo:JCM16774_0618 or cdc:CD196_3224 or cdc:CD196_2866

12. 4-epimerase (rxn38829_c), EC 5.1.3.2
   UDP-glucose ⇌ UDP-galactose  (cytosol)
   Genes: cdc:CD196_2555

13. UDPglucose:alpha-D-galactose-1-phosphate uridylyltransferase (rxn00701_c), EC 2.7.7.12
   D-Galactose 1-phosphate + UDP-glucose ⇌ UDP-galactose + Glucose-1-phosphate  (cytosol)
   Genes: cdc:CD196_1203

Genes: bcoh:BC6307_05690, bif:N288_07385, cdc:CD196_0424, lfm:LF20184_07460, ssch:LH95_06740, erm:EYR00_14535, sll:SLITO_v1c06890, san:gbs1330, cbv:U729_2187, roc:HF520_11835, stb:SGPB_0908, sscu:CEP64_06360, cia:BEN51_10670, lalw:BTM29_10595, csb:CLSA_c41100, str:Sterm_3458, str:Sterm_3457, sri:SELR_04240, cdf:CD630_00410, cdc:CD196_0964, toc:Toce_1446, cdc:CD196_0043, cdf:CD630_00430, cdc:CD196_2135, cdc:CD196_2168, cdc:CD196_2170, cdc:CD196_2136, cdf:CD630_23260, cdf:CD630_22820, stea:C0679_02715, arf:AR1Y2_0555, cdf:CD630_31100, pdc:CDIF630_03359, cdc:CD196_3227, cdf:CD630_33950, lgo:JCM16774_0618, cdc:CD196_3224, cdc:CD196_2866, cdc:CD196_2555, cdc:CD196_1203